One subsystem of 156976.3 (emmamglass/ProbioticsAndWomensHealth), a genome-scale metabolic model of Corynebacterium riegelii: 9 reactions and 11 genes.
The model file names no subsystems; reactions are grouped by the subsystem or pathway that their identifiers have in BiGG, VMH, KEGG or MetaCyc, so a group may be only a fragment of its pathway.
Identifiers like cuv:CUREI_09810 are KEGG genes, often of other species, which seem to stand in for this genome's matching genes.

- 6-Methylmercaptopurine + PRPP <=> 6-Methylthioinosine-5'-monophosphate + PPi + H+ in the cytosol. 6-Methylthiopurine 5'-Monophosphate Ribonucleotide:Diphosphate Phospho-D-Ribosyltransferase (EC 2.4.2.8), encoded by cuv:CUREI_09810.
- Mercaptopurine + PRPP <=> 6-Thioinosine 5'-monophosphate + PPi + H+ in the cytosol. 6-Thioinosine 5'-Monophosphate:Diphosphate Phospho-D-Ribosyltransferase (EC 2.4.2.8), encoded by cuv:CUREI_09810.
- 6-Thioinosine 5'-monophosphate + H2O + NAD <=> 6-Thioxanthine 5'-monophosphate + NADH + H+ in the cytosol. 6-thioinosine 5'-monophosphate:NAD+ oxidoreductase (EC 1.1.1.205), encoded by halb:EKH57_06605 or pfu:PF0285 or cgv:CGLAU_02320 or cgv:CGLAU_02325.
- H2O + ATP + L-Glutamine + 6-Thioxanthine 5'-monophosphate <=> 6-Thioguanosine monophosphate + PPi + AMP + L-Glutamate + 3 H+ in the cytosol. 6-Thioxanthine 5'-Monophosphate:L-Glutamine Amido-Ligase (Amp-Forming) (EC 6.3.5.2), encoded by cgv:CGLAU_02335 or cgv:CGLAU_06555.
- Thioguanine + PRPP <=> 6-Thioguanosine monophosphate + PPi + H+ in the cytosol. 6-Thioguanosine Monophosphate:Diphosphate Phospho-D-Ribosyltransferase (EC 2.4.2.8), encoded by cuv:CUREI_09810.
- 5'-Deoxy-5-fluorocytidine + H2O + H+ <=> Doxifluridine + NH3 in the cytosol. 5'-deoxy-5-fluorocytidine aminohydrolase (EC 3.5.4.5), encoded by dau:Daud_2046 or cuc:CULC809_02071.
- 5-Fluorouridine + ATP <=> 5-Fluorouridine monophosphate + ADP + H+ in the cytosol. ATP:5-fluorouridine 5'-phosphotransferase (EC 2.7.1.48), encoded by brr:C1N80_08300.
- 5-FU + 5-Deoxyribose-1-phosphate => Phosphate + Doxifluridine in the cytosol. 5'-deoxy-5-fluorouridine:phosphate deoxy-alpha-D-ribosyltransferase (EC 2.4.2.4), encoded by cvt:B843_09690.
- deoxyribose-1-phosphate + 5-FU => Floxuridine + Phosphate in the cytosol. 5-fluorodeoxyuridine:phosphate deoxy-alpha-D-ribosyltransferase (EC 2.4.2.4), encoded by cvt:B843_09690.

Genes: halb:EKH57_06605, pfu:PF0285, cgv:CGLAU_02320, cgv:CGLAU_02325, cuv:CUREI_09810, dau:Daud_2046, cuc:CULC809_02071, brr:C1N80_08300, cvt:B843_09690, cgv:CGLAU_02335, cgv:CGLAU_06555

Subsystem: Drug metabolism - other enzymes